Cardiolipin Biosynthesis CL(10:0/14:1(11Z)/16:1(11Z)/20:0) (PW004340)

Organism: Saccharomyces cerevisiae S288C
Source: YMDB

Reactions of these enzymes among the pathway's metabolites:
1. PA(10:0/14:1(11Z)) + Hydrogen Ion + Cytidine triphosphate => Pyrophosphate + CDP-DG(10:0/14:1(11Z)); enzyme: Phosphatidate cytidylyltransferase (CDS1), Phosphatidate cytidylyltransferase, mitochondrial (TAM41)
2. CDP-DG(10:0/14:1(11Z)) + Glycerol 3-phosphate => PGP(16:0/16:0) + Hydrogen Ion + Cytidine monophosphate; enzyme: CDP-diacylglycerol--glycerol-3-phosphate 3-phosphatidyltransferase (PGS1)
3. PGP(16:0/16:0) + water => phosphate + PG(16:0/16:0); enzyme: Phosphatidylglycerophosphatase GEP4, mitochondrial (GEP4)
4. PG(16:0/16:0) + CDP-DG(16:1(11Z)/20:0) => Cytidine monophosphate + Hydrogen Ion + CL(10:0/14:1(11Z)/16:1(11Z)/20:0); enzyme: Cardiolipin synthase (CRD1)
5. CL(10:0/14:1(11Z)/16:1(11Z)/20:0) => 1-MLCL(0:0/16:0/16:0/16:0); enzyme: Cld1p (N1P9W4)
6. 2-MLCL(16:0/16:0/16:0/0:0) => CL(10:0/14:1(11Z)/16:1(11Z)/20:0); enzyme: Taz1p (N1NWI7)

Proteins:
Probable 1-acyl-sn-glycerol-3-phosphate acyltransferase (SLC1, YDL052C, P33333); Glycerol-3-phosphate O-acyltransferase 1 (GPT1, YBL011W, P32784); Glycerol-3-phosphate O-acyltransferase 2 (GPT2, YKR067W, P36148); Lysophospholipid acyltransferase (ALE1, YOR175C, Q08548); CDP-diacylglycerol--glycerol-3-phosphate 3-phosphatidyltransferase (PGS1, YCL004W, P25578); Phosphatidate cytidylyltransferase (CDS1, YBR029C, P38221); Cardiolipin synthase (CRD1, YDL142C, Q07560); Lipase 5 (TGL5, YOR081C, Q12043); Lipase 4 (TGL4, YKR089C, P36165); Phosphatidylglycerophosphatase GEP4, mitochondrial (GEP4, YHR100C, P38812); Taz1p (N1NWI7); Cld1p (N1P9W4); Mitochondrial distribution and morphology protein 35 (MDM35, YKL053C-A, O60200); Mitochondrial distribution and morphology protein 10 (MDM10, YAL010C, P18409); Maintenance of mitochondrial morphology protein 1 (MMM1, YLL006W, P41800); Mitochondrial distribution and morphology protein 34 (MDM34, YGL219C, P53083); Phosphatidate cytidylyltransferase, mitochondrial (TAM41, YGR046W, P53230); Protein UPS1, mitochondrial (UPS1, YLR193C, Q05776); Lysophosphatidic acid:oleoyl-CoA acyltransferase 1 (LOA1, YPR139C, Q06508); Mitochondrial distribution and morphology protein 12 (MDM12, YOL009C, Q92328)

Metabolites:
Coenzyme A; Glycerol 3-phosphate; Pyrophosphate; LPA(16:0/0:0); Cytidine triphosphate; Palmityl-CoA; Dihydroxyacetone phosphate; Cytidine monophosphate; NADPH; NADP; hexadec-2-enoyl-CoA; palmitoyl-CoA; hydron; water; phosphate; PA(16:0/16:1(9Z)); CL(10:0/14:1(11Z)/16:1(11Z)/20:0); 1-MLCL(0:0/16:0/16:0/16:0); 2-MLCL(16:0/16:0/16:0/0:0); CDP-DG(10:0/14:1(11Z)); CDP-DG(16:1(11Z)/20:0); PA(10:0/14:1(11Z)); PGP(16:0/16:0); PG(16:0/16:0); Glycerone phosphate